A KEGG organism pathway
Organism: Mannheimia haemolytica M42548 (Prokaryotes > Bacteria > other Gammaproteobacteria > Mannheimia)
Projected from a reference pathway through KEGG orthologs, so not all of it need apply to this organism.

[Reaction sequence 1]
Step 1: Pyruvate + Thiamin diphosphate => 2-(alpha-Hydroxyethyl)thiamine diphosphate. Pyruvate + Thiamin diphosphate <=> 2-(alpha-Hydroxyethyl)thiamine diphosphate + CO2 (R00014, EC 1.2.4.1). Catalysed by pyruvate dehydrogenase E1 component: aceE (MHH_c22050).
Step 2: 2-(alpha-Hydroxyethyl)thiamine diphosphate + Enzyme N6-(lipoyl)lysine <=> [Dihydrolipoyllysine-residue acetyltransferase] S-acetyldihydrolipoyllysine + Thiamin diphosphate (R03270, EC 1.2.4.1). Catalysed by pyruvate dehydrogenase E1 component: aceE.
Step 3: [Dihydrolipoyllysine-residue acetyltransferase] S-acetyldihydrolipoyllysine => Acetyl-CoA + Enzyme N6-(dihydrolipoyl)lysine. Acetyl-CoA + Enzyme N6-(dihydrolipoyl)lysine <=> CoA + [Dihydrolipoyllysine-residue acetyltransferase] S-acetyldihydrolipoyllysine (R02569, EC 2.3.1.12). Catalysed by pyruvate dehydrogenase E2 component (dihydrolipoyllysine-residue acetyltransferase): aceF (MHH_c22040).
* Alternative to steps 1-3: Pyruvate => Acetyl-CoA. Pyruvate + CoA + NAD+ <=> Acetyl-CoA + CO2 + NADH + H+ (R00209, EC 1.2.1.104). Catalysed by pyruvate dehydrogenase E1 component: aceE; dihydrolipoyl dehydrogenase: lpd (MHH_c22030); pyruvate dehydrogenase E2 component (dihydrolipoyllysine-residue acetyltransferase): aceF.
Step 4: Enzyme N6-(dihydrolipoyl)lysine <=> Enzyme N6-(lipoyl)lysine. Enzyme N6-(dihydrolipoyl)lysine + NAD+ <=> Enzyme N6-(lipoyl)lysine + NADH + H+ (R07618, EC 1.8.1.4). Catalysed by dihydrolipoyl dehydrogenase: lpd.

[Reaction sequence 2]
Step 1: Octanoyl-[acp] => [Lipoyl-carrier protein E2]-N6-octanoyl-L-lysine. Octanoyl-[acp] + Lipoyl-carrier protein E2 <=> [Lipoyl-carrier protein E2]-N6-octanoyl-L-lysine + Acyl-carrier protein (R12427, EC 2.3.1.181). Catalysed by lipoyl(octanoyl) transferase: lipB (MHH_c04800).
Step 2: [Lipoyl-carrier protein E2]-N6-octanoyl-L-lysine => Enzyme N6-(dihydrolipoyl)lysine. [Lipoyl-carrier protein E2]-N6-octanoyl-L-lysine + [Fe-S] cluster scaffold protein carrying a [4Fe-4S]2+ cluster + 2 S-Adenosyl-L-methionine + 2 Reduced [2Fe-2S] ferredoxin + 8 H+ <=> Enzyme N6-(dihydrolipoyl)lysine + [Fe-S] cluster scaffold protein + 2 Hydrogen sulfide + 4 Fe2+ + 2 L-Methionine + 2 5'-Deoxyadenosine + 2 Oxidized [2Fe-2S] ferredoxin (R12423, EC 2.8.1.8). Catalysed by lipoyl synthase: lipA (MHH_c04790).
Step 3: From the substrate of step 1: Octanoyl-[acp] => [Glycine cleavage system H]-N6-octanoyl-L-lysine. Octanoyl-[acp] + Glycine cleavage system H <=> [Glycine cleavage system H]-N6-octanoyl-L-lysine + Acyl-carrier protein (R12428, EC 2.3.1.181). Catalysed by lipoyl(octanoyl) transferase: lipB.
Step 4: [Glycine cleavage system H]-N6-octanoyl-L-lysine => Dihydrolipoylprotein. [Glycine cleavage system H]-N6-octanoyl-L-lysine + [Fe-S] cluster scaffold protein carrying a [4Fe-4S]2+ cluster + 2 S-Adenosyl-L-methionine + 2 Reduced [2Fe-2S] ferredoxin + 8 H+ <=> Dihydrolipoylprotein + [Fe-S] cluster scaffold protein + 2 Hydrogen sulfide + 4 Fe2+ + 2 L-Methionine + 2 5'-Deoxyadenosine + 2 Oxidized [2Fe-2S] ferredoxin (R12424, EC 2.8.1.8). Catalysed by lipoyl synthase: lipA.

[Further reactions]
* Dihydrolipoylprotein <=> Lipoylprotein. Dihydrolipoylprotein + NAD+ <=> Lipoylprotein + NADH + H+ (R03815, EC 1.8.1.4). Catalysed by dihydrolipoyl dehydrogenase: lpd.
* 2-Oxoglutarate + Thiamin diphosphate => 3-Carboxy-1-hydroxypropyl-ThPP. 2-Oxoglutarate + Thiamin diphosphate <=> 3-Carboxy-1-hydroxypropyl-ThPP + CO2 (R00621, EC 1.2.4.2). Catalysed by 2-oxoglutarate dehydrogenase E1 component: sucA (MHH_c18300).
* 3-Carboxy-1-hydroxypropyl-ThPP + Enzyme N6-(lipoyl)lysine <=> [Dihydrolipoyllysine-residue succinyltransferase] S-succinyldihydrolipoyllysine + Thiamin diphosphate (R03316, EC 1.2.4.2). Catalysed by 2-oxoglutarate dehydrogenase E1 component: sucA.
* [Dihydrolipoyllysine-residue succinyltransferase] S-glutaryldihydrolipoyllysine => Enzyme N6-(dihydrolipoyl)lysine + Glutaryl-CoA. Glutaryl-CoA + Enzyme N6-(dihydrolipoyl)lysine <=> CoA + [Dihydrolipoyllysine-residue succinyltransferase] S-glutaryldihydrolipoyllysine (R02571, EC 2.3.1.61). Catalysed by 2-oxoglutarate dehydrogenase E2 component (dihydrolipoamide succinyltransferase): sucB (MHH_c18290).
* [Dihydrolipoyllysine-residue succinyltransferase] S-succinyldihydrolipoyllysine => Succinyl-CoA + Enzyme N6-(dihydrolipoyl)lysine. Succinyl-CoA + Enzyme N6-(dihydrolipoyl)lysine <=> CoA + [Dihydrolipoyllysine-residue succinyltransferase] S-succinyldihydrolipoyllysine (R02570, EC 2.3.1.61). Catalysed by 2-oxoglutarate dehydrogenase E2 component (dihydrolipoamide succinyltransferase): sucB.

Name of this pathway: Lipoic acid metabolism - Mannheimia haemolytica M42548
KEGG pathway mhx00785
Class: Metabolism > Metabolism of cofactors and vitamins

[Modules complete in this genome]
* Pyruvate oxidation, pyruvate => acetyl-CoA (M00307)
* Lipoic acid biosynthesis, plants and bacteria, octanoyl-ACP => dihydrolipoyl-E2/H (M00881)
